Path2Models BMID000000140761: Glyoxylate and dicarboxylate metabolism
Organism: Prochlorococcus marinus (strain MIT 9303)
18 reactions and 19 genes.
The model assigns no subsystems; reactions are grouped by the KEGG pathway of their KEGG reaction, so a group may be only a fragment of its pathway. Arrows are two-way because the pipeline did not curate directions.

reaction | equation | compartment | EC | gene rule | PMID
MNXR30609_i: isocitrate hydro-lyase (cis-aconitate-forming) | H2O + cis-aconitate(3-) <-> isocitrate(3-) | intracellular | 4.2.1.3 | P9303_29981 | -
MNXR443_i: citrate hydro-lyase (cis-aconitate-forming) | H2O + cis-aconitate(3-) <-> citrate | intracellular | 4.2.1.3, 4.2.1.4 | P9303_29981 | -
MNXR1298_i: acetyl-CoA:oxaloacetate C-acetyltransferase (thioester-hydrolysing) | H2O + acetyl-CoA(4-) + oxaloacetate <-> H(+) + CoA + citrate | intracellular | 2.3.3.1, 2.3.3.3, 4.1.3.7 | P9303_26921 | -
MNXR32767_i: L-Glutamate:ammonia ligase (ADP-forming) | H(+) + L-glutamine zwitterion + ADP + phosphate <-> NH4(+) + ATP + L-glutamate | intracellular | 6.3.1.2 | P9303_16421 | -
MNXR33777_i: Glycine:2-oxoglutarate aminotransferase | 2-oxoglutarate + glycine <-> glyoxylate + L-glutamate | intracellular | 2.6.1.4, 2.6.1.44 | P9303_16451 or P9303_30031 | -
MNXR35431_i: L-glutamate:ferredoxin oxidoreductase (transaminating) | 2 H(+) + 2 reduced ferredoxin + 2-oxoglutarate + L-glutamine zwitterion <-> 2 oxidized ferredoxin + 2 L-glutamate | intracellular | 1.4.7.1 | P9303_23581 | -
MNXR5465_i: L-Serine:glyoxylate aminotransferase | L-serine + glyoxylate <-> glycine + 3-hydroxypyruvate | intracellular | 2.6.1.45 | P9303_16451 or P9303_24721 | -
MNXR2619_i: 5,10-Methylenetetrahydrofolate:glycine hydroxymethyltransferase | (6R)-5,10-methylenetetrahydrofolate + H2O + glycine <-> L-serine + (6S)-5,6,7,8-tetrahydrofolate | intracellular | 2.1.2.1 | P9303_24721 or P9303_29531 | -
MNXR2317_i: 10-Formyltetrahydrofolate amidohydrolase | H2O + 10-formyltetrahydrofolate(2-) <-> H(+) + formate + (6S)-5,6,7,8-tetrahydrofolate | intracellular | 3.5.1.10 | P9303_30021 | -
MNXR6633_i: N-Formyl-L-aspartate amidohydrolase | H2O + N-formyl-L-aspartate(2-) <-> formate + L-aspartate(1-) | intracellular | 3.5.1.15, 3.5.1.8 | P9303_04021 | -
MNXR2758_i: glycine synthase | glycine + (6S)-5,6,7,8-tetrahydrofolate + NAD(+) <-> NADH(2-) + CO(2) + NH4(+) + (6R)-5,10-methylenetetrahydrofolate | intracellular | 1.4.4.2, 1.8.1.4, 2.1.2.10 | P9303_28911 or P9303_29531 | -
MNXR2759_i: Glycolate:NAD+ oxidoreductase | H(+) + NADH(2-) + glyoxylate <-> glycolate + NAD(+) | intracellular | 1.1.1.26, 1.1.1.29, 1.1.1.79 | P9303_06971 or P9303_25781 or P9303_25811 | -
MNXR2764_i: Glycolate:oxygen 2-oxidoreductase | hydrogen peroxide + glyoxylate <-> glycolate + dioxygen | intracellular | 1.1.3.-, 1.1.3.15 | P9303_06971 or P9303_25781 or P9303_25811 | -
MNXR4193_i: 2-Phosphoglycolate phosphohydrolase | H2O + 2-phosphonatoglycolate(3-) <-> glycolate + phosphate | intracellular | 3.1.3.18 | P9303_22171 | -
MNXR2760_i: glycolate:NADP+ oxidoreductase | H(+) + NADPH + glyoxylate <-> glycolate + NADP(+) | intracellular | 1.1.1.26, 1.1.1.79 | P9303_06971 or P9303_25781 or P9303_25811 | -
MNXR56637_i: glycolate:acceptor 2-oxidoreductase | AH2 + glyoxylate <-> glycolate + an oxidized electron acceptor | intracellular | 1.1.99.14 | P9303_06971 or P9303_25781 or P9303_25811 | -
MNXR13127_i: D-Ribulose 1,5-bisphosphate oxygenase | 2 H(+) + 3-phospho-D-glycerate + 2-phosphonatoglycolate(3-) <-> D-ribulose 1,5-bisphosphate(4-) + dioxygen | intracellular | 4.1.1.-, 4.1.1.39 | P9303_08081 or P9303_08091 or P9303_10371 | -
MNXR2756_i: ATP:(R)-glycerate 3-phosphotransferase | H(+) + 3-phospho-D-glycerate + ADP <-> D-glycerate + ATP | intracellular | 2.7.1.31 | P9303_14561 | -